N-acetyl-D-galactosamine degradation in an organism or community that the file does not name
Subsystem of A_muciniphila_BAA835 (cumbof/muODE), a genome-scale metabolic model of an organism or community that the file does not name. It holds 3 reactions and 3 genes.

- H2O + N-Acetyl-D-glucosamine 6-phosphate → Acetate + D-Glucosamine phosphate in the cytosol. N-Acetyl-D-glucosamine-6-phosphate amidohydrolase (EC 3.5.1.25), encoded by NC_010655_1_951.
- H2O + N-Acetyl-D-galactosamine 6-phosphate ⇌ Acetate + D-Galactosamine 6-phosphate in the cytosol. N-Acetyl-D-galactosamine 6-phosphate amidohydrolase (EC 3.5.1.25), encoded by NC_010655_1_951.
- ATP + D-Tagatose 6-phosphate → H+ + ADP + D-Tagatose 1,6-biphosphate in the cytosol. ATP:D-tagatose-6-phosphate 1-phosphotransferase (EC 2.7.1.11), encoded by NC_010655_1_1483 or NC_010655_1_211.

Genes: NC_010655_1_951, NC_010655_1_1483, NC_010655_1_211